Zeatin biosynthesis in Aeromonas hydrophila 259
Subsystem of AGORA2 Aeromonas hydrophila 259, a genome-scale metabolic model of Aeromonas hydrophila 259, version 2.01. It holds 3 reactions and 5 genes.

1. 2-Isopentenyl-diphosphate:ATP delta2-isopentenyltransferase (2IPDPIPT)
   ATP + Dimethylallyl diphosphate + proton <-> Isopentenyladenosine-5-triphosphate + Diphosphate  (cytosol)
   Genes: F882_RS0107155 or WP_005298140.1

2. O-Acetyl-L-serine acetate-lyase (adding N6-substituted adenine) (ASAL)
   O-Acetyl-L-serine + trans-Zeatin <-> Acetate + proton + Lupinate  (cytosol)
   Genes: WP_005303029.1 or WP_017784712.1 or WP_017766699.1

3. 2-Isopentenyl-diphosphate:ADP delta2-isopentenyltransferase (IPDPIPT)
   ADP + Dimethylallyl diphosphate + proton <-> Isopnetenyladenosine-5-diphosphate + Diphosphate  (cytosol)
   Genes: F882_RS0107155 or WP_005298140.1

Genes: F882_RS0107155, WP_005298140.1, WP_005303029.1, WP_017784712.1, WP_017766699.1